Histidine metabolism in Lactobacillus johnsonii
Subsystem of Lactobacillus johnsonii strain UBA1153 (Tjmoutinho/Lactobacillus), a genome-scale metabolic model of Lactobacillus johnsonii. It holds 4 reactions and 4 genes.
The model file names no subsystems; reactions are grouped by the subsystem or pathway that their identifiers have in BiGG, VMH, KEGG or MetaCyc, so a group may be only a fragment of its pathway.

1. beta-Alanyl-N(pai)-methyl-L-histidine hydrolase (rxn02353_c), EC 3.4.13.20, 3.4.13.5
   H2O + Anserine <-> beta-Alanine + 1-Methylhistidine  (cytosol)
   Genes: 33959_._344_._peg_._252

2. N-Formyl-L-aspartate amidohydrolase (rxn00376_c), EC 3.5.1.15, 3.5.1.8
   H2O + N-Formyl-L-aspartate <-> L-Aspartate + Formate  (cytosol)
   Genes: 33959_._344_._peg_._1121

3. L-histidine carboxy-lyase (histamine-forming) (rxn00866_c), EC 4.1.1.22, 4.1.1.28
   H+ + L-Histidine <-> CO2 + Histamine  (cytosol)
   Genes: 33959_._344_._peg_._1122

4. 5-Formiminotetrahydrofolate:L-glutamate N-formiminotransferase (rxn01641_c), EC 2.1.2.5
   L-Glutamate + 5-Formiminotetrahydrofolate <-> Tetrahydrofolate + N-Formimino-L-glutamate  (cytosol)
   Genes: 33959_._344_._peg_._1560